L-arginine biosynthesis II (acetyl cycle) in an organism or community that the file does not name
Subsystem of B_producta (DriesClose/Validation-PaRMMoSaHN), a genome-scale metabolic model of an organism or community that the file does not name. It holds 10 reactions and 11 genes.

1. hydrogen-carbonate:L-glutamine amido-ligase (ADP-forming, carbamate-phosphorylating) (rxn00414_c0), EC 6.3.5.5, 2.7.2.9
   H2O + 2 ATP + L-Glutamine + H2CO3 → Phosphate + 2 H+ + 2 ADP + L-Glutamate + Carbamoylphosphate  (cytosol)
   Genes: OCPOBL_02035 and (OCPOBL_02040 or OCPOBL_04465)

2. Acetyl-CoA:L-glutamate N-acetyltransferase (rxn00192_c0), EC 2.3.1.1
   L-Glutamate + Acetyl-CoA → H+ + CoA + N-Acetyl-L-glutamate  (cytosol)
   Genes: OCPOBL_27415

3. ATP:N-acetyl-L-glutamate 5-phosphotransferase (rxn01917_c0), EC 2.7.2.8
   ATP + N-Acetyl-L-glutamate ⇌ ADP + n-acetylglutamyl-phosphate  (cytosol)
   Genes: OCPOBL_27420

4. N-acetyl-L-glutamate-5-semialdehyde:NADP+ 5-oxidoreductase (phosphrylating) (rxn02465_c0), EC 1.2.1.38
   Phosphate + NADP + 2-Acetamido-5-oxopentanoate ⇌ H+ + NADPH + n-acetylglutamyl-phosphate  (cytosol)
   Genes: OCPOBL_27410

5. N2-Acetyl-L-ornithine:L-glutamate N-acetyltransferase (rxn01636_c0), EC 2.3.1.35
   L-Glutamate + N-Acetylornithine → N-Acetyl-L-glutamate + Ornithine  (cytosol)
   Genes: OCPOBL_27415

6. Carbamoyl-phosphate:L-ornithine carbamoyltransferase (rxn01019_c0), EC 2.1.3.3
   Carbamoylphosphate + Ornithine → Phosphate + H+ + Citrulline  (cytosol)
   Genes: OCPOBL_20435

7. L-Citrulline:L-aspartate ligase (AMP-forming) (rxn01434_c0), EC 6.3.4.5
   ATP + L-Aspartate + Citrulline → PPi + 2 H+ + AMP + L-Argininosuccinate  (cytosol)
   Genes: OCPOBL_27400

8. 2-(Nomega-L-arginino)succinate arginine-lyase (fumarate-forming) (rxn00802_c0), EC 4.3.2.1
   L-Argininosuccinate ⇌ Fumarate + L-Arginine  (cytosol)
   Genes: OCPOBL_04220 or OCPOBL_28185

9. N2-Acetyl-L-ornithine:2-oxoglutarate aminotransferase (rxn01637_c0), EC 2.6.1.11, 2.6.1.69
   2-Oxoglutarate + N-Acetylornithine ⇌ L-Glutamate + 2-Acetamido-5-oxopentanoate  (cytosol)
   Genes: OCPOBL_27425

10. rxn07456 (rxn07456_c0), EC 6.3.5.5, 2.7.2.9
   NH3 + 2 ATP + H2CO3 → Phosphate + 2 H+ + 2 ADP + Carbamoylphosphate  (cytosol)
   Genes: OCPOBL_02035 and (OCPOBL_02040 or OCPOBL_04465)

Genes: OCPOBL_27415, OCPOBL_02035, OCPOBL_02040, OCPOBL_04465, OCPOBL_04220, OCPOBL_28185, OCPOBL_20435, OCPOBL_27400, OCPOBL_27425, OCPOBL_27420, OCPOBL_27410